De Novo Triacylglycerol Biosynthesis TG(20:0/i-21:0/16:0) (SMP0034336, PW035238)

Organism: Homo sapiens
Category: Metabolic

Summary
A triglyceride (TG, triacylglycerol, TAG, or triacylglyceride) is an ester derived from glycerol and three fatty acids. Triglycerides are the main constituents of body fat in humans and other animals, as well as vegetable fat. They are also present in the blood to enable the bidirectional transference of adipose fat and blood glucose from the liver, and are a major component of human skin oils. (Wikipedia) De novo biosynthesis of triglycerides is also known as the phosphatidic acid pathway, and it is mainly associated with the liver and adipose tissue. All membrane-localized enzymes are coloured dark green in the image. First, dihydroxyacetone phosphate (or glycerone phosphate) from glycolysis is used by the cytosolic enzyme glycerol-3-phosphate dehydrogenase [NAD(+)] to synthesize sn-glycerol 3-phosphate. Second, the mitochondrial outer membrane enzyme glycerol-3-phosphate acyltransferase esterifies an acyl-group to the sn-1 position of sn-glycerol 3-phosphate to form 1-acyl-sn-glycerol 3-phosphate (lysophosphatidic acid or LPA). The next three steps are localized to the endoplasmic reticulum membrane. The enzyme 1-acyl-sn-glycerol-3-phosphate acyltransferase converts LPA into phosphatidic acid (1,2-diacyl-sn-glycerol 3-phosphate) by esterifying an acyl-group to the sn-2 position of the glycerol backbone. Next, magnesium-dependent phosphatidate phosphatase catalyzes the conversion of phosphatidic acid into diacylglycerol. Last, the enzyme diacylglycerol O-acyltransferase synthesizes triacylglycerol from diacylglycerol and a fatty acyl-CoA.

Reactions and transport
1. NADH + Dihydroxyacetone phosphate + Hydrogen Ion => NAD + Glycerol 3-phosphate; catalyst: Glycerol-3-phosphate dehydrogenase [NAD(+)], cytoplasmic (GPD1)
2. Eicosanoyl-CoA + Glycerol 3-phosphate => Coenzyme A + LPA(20:0/0:0); catalyst: Glycerol-3-phosphate acyltransferase 1, mitochondrial (GPAM)
3. LPA(20:0/0:0) + Isoheneicosanoyl-CoA => Coenzyme A + PA(20:0/i-21:0); catalyst: 1-acyl-sn-glycerol-3-phosphate acyltransferase alpha (AGPAT1)
4. Water + PA(20:0/i-21:0) => DG(20:0/i-21:0/0:0) + Phosphate; catalyst: Phosphatidate phosphatase LPIN1 (LPIN1)
5. Palmityl-CoA + DG(20:0/i-21:0/0:0) => Coenzyme A + TG(20:0/i-21:0/16:0); catalyst: Diacylglycerol O-acyltransferase 1 (DGAT1)

Linked pathways
Glycolysis via Dihydroxyacetone phosphate

Proteins
Glycerol-3-phosphate acyltransferase 1, mitochondrial (GPAM, Q9HCL2); Glycerol-3-phosphate dehydrogenase [NAD(+)], cytoplasmic (GPD1, P21695); 1-acyl-sn-glycerol-3-phosphate acyltransferase alpha (AGPAT1, Q99943); Diacylglycerol O-acyltransferase 1 (DGAT1, O75907); Phosphatidate phosphatase LPIN1 (LPIN1, Q14693)

Metabolites
Coenzyme A; DG(20:0/i-21:0/0:0); Dihydroxyacetone phosphate; Eicosanoyl-CoA; Glycerol 3-phosphate; Hydrogen Ion; Isoheneicosanoyl-CoA; LPA(20:0/0:0); NAD; NADH; PA(20:0/i-21:0); Palmityl-CoA; Phosphate; TG(20:0/i-21:0/16:0); Water

References
PMID 18238778, PMID 21873652, PMID 16214399, PMID 8944226, PMID 24549054, PMID 7772607, PMID 14702039, PMID 17974005